Reactions with no subsystem in Yarrowia lipolytica (part 1 of 14)
Subsystem of v4.1.2 (JBiaggi/GECKO), a genome-scale metabolic model of Yarrowia lipolytica. It holds 2514 reactions and 838 genes.

1. acetic ester transport (y001107)
   ethyl acetate [cytoplasm] -> ethyl acetate [extracellular]
   Evidence: PMID 10653746
   Note: Modeling reaction required for intercellular transport, gene unknown

2. glycogen vacuolar 'transport' via autophagy (y001174)
   glycogen [cytoplasm] -> glycogen [vacuole]
   Evidence: PMID 11486014
   Note: Modeling reaction required for intercellular transport, gene unknown

3. iron (II) transport (y001179)
   iron [cytoplasm] -> iron [mitochondrion]
   Evidence: PMID 9660806
   Note: Modeling reaction required for intercellular transport, gene unknown

4. isoamyl acetate transport (y001180)
   isoamyl acetate [cytoplasm] -> isoamyl acetate [extracellular]
   Evidence: PMID 10653746
   Note: Modeling reaction required for intercellular transport, gene unknown

5. isobutyl acetate transport (y001181)
   isobutyl acetate [cytoplasm] -> isobutyl acetate [extracellular]
   Evidence: PMID 10653746
   Note: Modeling reaction required for intercellular transport, gene unknown

6. acetylcarnitine transport (y001638)
   O-acetylcarnitine [peroxisome] -> O-acetylcarnitine [cytoplasm]
   Note: Modeling reaction required for intercellular transport, gene unknown

7. carnithine-acetylcarnithine carrier (y001120)
   2.12959 prot_Q6CDA3 [cytoplasm] + (R)-carnitine [mitochondrion] + O-acetylcarnitine [cytoplasm] -> (R)-carnitine [cytoplasm] + O-acetylcarnitine [mitochondrion]
   Genes: YALI0C02431g
   Note: Reaction included due to orthology and bidirectional BLAST with S. cerevisiae gene, added by getModelFromHomology

8. L-carnitine transport (reversible) (y001191_REV)
   0.847574 prot_Q6CCP6 [cytoplasm] + (R)-carnitine [cytoplasm] -> (R)-carnitine [extracellular]
   Genes: YALI0C07678g
   Note: Reaction included due to orthology and bidirectional BLAST with S. cerevisiae gene, added by getModelFromHomology

9. L-carnitine transport (y001191)
   0.847574 prot_Q6CCP6 [cytoplasm] + (R)-carnitine [extracellular] -> (R)-carnitine [cytoplasm]
   Genes: YALI0C07678g
   Note: Reaction included due to orthology and bidirectional BLAST with S. cerevisiae gene, added by getModelFromHomology

10. carnitine transport (y001673)
   (R)-carnitine [cytoplasm] -> (R)-carnitine [peroxisome]
   Note: Modeling reaction required for intercellular transport, gene unknown

11. carnitine-acetylcarnitine carrier (y001674)
   (R)-carnitine [cytoplasm] + O-acetylcarnitine [peroxisome] -> (R)-carnitine [peroxisome] + O-acetylcarnitine [cytoplasm]
   Note: Modeling reaction required for intercellular transport, gene unknown

12. O-acetylcarnintine transport into mitochondria (y001976)
   O-acetylcarnitine [cytoplasm] -> O-acetylcarnitine [mitochondrion]
   Note: Modeling reaction required for intercellular transport, gene unknown

13. ADP transport (y001644)
   ADP [cytoplasm] -> ADP [nucleus]
   Note: Modeling reaction required for intercellular transport, gene unknown

14. ADP transport (reversible) (y001644_REV)
   ADP [nucleus] -> ADP [cytoplasm]
   Note: Modeling reaction required for intercellular transport, gene unknown

15. ADP transport (y001645)
   ADP [cytoplasm] -> ADP [endoplasmic reticulum]
   Note: Modeling reaction required for intercellular transport, gene unknown

16. ADP transport (reversible) (y001645_REV)
   ADP [endoplasmic reticulum] -> ADP [cytoplasm]
   Note: Modeling reaction required for intercellular transport, gene unknown

17. AMP transport (y001656)
   AMP [nucleus] -> AMP [cytoplasm]
   Note: Modeling reaction required for intercellular transport, gene unknown

18. AMP transport (reversible) (y001656_REV)
   AMP [cytoplasm] -> AMP [nucleus]
   Note: Modeling reaction required for intercellular transport, gene unknown

19. ATP diffusion (y001660)
   ATP [cytoplasm] -> ATP [nucleus]
   Note: Modeling reaction required for intercellular transport, gene unknown

20. ATP diffusion (reversible) (y001660_REV)
   ATP [nucleus] -> ATP [cytoplasm]
   Note: Modeling reaction required for intercellular transport, gene unknown

21. ATP transport (y001661)
   ATP [cytoplasm] -> ATP [endoplasmic reticulum]
   Note: Modeling reaction required for intercellular transport, gene unknown

22. ATP transport (reversible) (y001661_REV)
   ATP [endoplasmic reticulum] -> ATP [cytoplasm]
   Note: Modeling reaction required for intercellular transport, gene unknown

23. CO2 transport (y001691)
   carbon dioxide [cytoplasm] -> carbon dioxide [endoplasmic reticulum]
   Note: Modeling reaction required for intercellular transport, gene unknown

24. CO2 transport (reversible) (y001691_REV)
   carbon dioxide [endoplasmic reticulum] -> carbon dioxide [cytoplasm]
   Note: Modeling reaction required for intercellular transport, gene unknown

25. CO2 transport (y001694)
   carbon dioxide [nucleus] -> carbon dioxide [cytoplasm]
   Note: Modeling reaction required for intercellular transport, gene unknown

26. CO2 transport (reversible) (y001694_REV)
   carbon dioxide [cytoplasm] -> carbon dioxide [nucleus]
   Note: Modeling reaction required for intercellular transport, gene unknown

27. CO2 transport (y001695)
   carbon dioxide [cytoplasm] -> carbon dioxide [peroxisome]
   Note: Modeling reaction required for intercellular transport, gene unknown

28. CO2 transport (reversible) (y001695_REV)
   carbon dioxide [peroxisome] -> carbon dioxide [cytoplasm]
   Note: Modeling reaction required for intercellular transport, gene unknown

29. CO2 transport (y001696)
   carbon dioxide [cytoplasm] -> carbon dioxide [mitochondrion]
   Note: Modeling reaction required for intercellular transport, gene unknown

30. CO2 transport (reversible) (y001696_REV)
   carbon dioxide [mitochondrion] -> carbon dioxide [cytoplasm]
   Note: Modeling reaction required for intercellular transport, gene unknown

31. CO2 transport (y001697)
   carbon dioxide [cytoplasm] -> carbon dioxide [extracellular]
   Note: Modeling reaction required for intercellular transport, gene unknown

32. CO2 transport (reversible) (y001697_REV)
   carbon dioxide [extracellular] -> carbon dioxide [cytoplasm]
   Note: Modeling reaction required for intercellular transport, gene unknown

33. coenzyme A transport (y001698)
   coenzyme A [cytoplasm] -> coenzyme A [endoplasmic reticulum]
   Note: Modeling reaction required for intercellular transport, gene unknown

34. coenzyme A transport (reversible) (y001698_REV)
   coenzyme A [endoplasmic reticulum] -> coenzyme A [cytoplasm]
   Note: Modeling reaction required for intercellular transport, gene unknown

35. coenzyme A transport (y001699)
   coenzyme A [cytoplasm] -> coenzyme A [nucleus]
   Note: Modeling reaction required for intercellular transport, gene unknown

36. coenzyme A transport (reversible) (y001699_REV)
   coenzyme A [nucleus] -> coenzyme A [cytoplasm]
   Note: Modeling reaction required for intercellular transport, gene unknown

37. coenzyme A transport (y001700)
   coenzyme A [peroxisome] -> coenzyme A [cytoplasm]
   Note: Modeling reaction required for intercellular transport, gene unknown

38. coenzyme A transport (reversible) (y001700_REV)
   coenzyme A [cytoplasm] -> coenzyme A [peroxisome]
   Note: Modeling reaction required for intercellular transport, gene unknown

39. deoxycytidine transport (y001731)
   deoxycytidine [extracellular] -> deoxycytidine [cytoplasm]
   Note: Modeling reaction required for intercellular transport, gene unknown

40. deoxyuridine transport (y001735)
   2'-deoxyuridine [extracellular] -> 2'-deoxyuridine [cytoplasm]
   Note: Modeling reaction required for intercellular transport, gene unknown

41. diphosphate transport (y001747)
   diphosphate [cytoplasm] -> diphosphate [peroxisome]
   Note: Modeling reaction required for intercellular transport, gene unknown

42. diphosphate transport (reversible) (y001747_REV)
   diphosphate [peroxisome] -> diphosphate [cytoplasm]
   Note: Modeling reaction required for intercellular transport, gene unknown

43. formate transport (y001794)
   formate [mitochondrion] -> formate [cytoplasm]
   Note: Modeling reaction required for intercellular transport, gene unknown

44. formate transport (reversible) (y001795_REV)
   formate [cytoplasm] -> formate [extracellular]
   Note: Modeling reaction required for intercellular transport, gene unknown

45. formate transport (y001795)
   formate [extracellular] -> formate [cytoplasm]
   Note: Modeling reaction required for intercellular transport, gene unknown

46. GDP transport (y001801)
   GDP [Golgi] -> GDP [cytoplasm]
   Note: Modeling reaction required for intercellular transport, gene unknown

47. GDP transport (reversible) (y001801_REV)
   GDP [cytoplasm] -> GDP [Golgi]
   Note: Modeling reaction required for intercellular transport, gene unknown

48. GDP transport (y001802)
   GDP [cytoplasm] -> GDP [nucleus]
   Note: Modeling reaction required for intercellular transport, gene unknown

49. GDP transport (reversible) (y001802_REV)
   GDP [nucleus] -> GDP [cytoplasm]
   Note: Modeling reaction required for intercellular transport, gene unknown

50. guanosine transport (y001823)
   guanosine [extracellular] -> guanosine [cytoplasm]
   Note: Modeling reaction required for intercellular transport, gene unknown

51. guanosine transport (y001822)
   guanosine [cytoplasm] -> guanosine [mitochondrion]
   Note: Modeling reaction required for intercellular transport, gene unknown

52. H+ diffusion (y001824)
   H+ [extracellular] -> H+ [cytoplasm]
   Note: Modeling reaction required for intercellular transport, gene unknown

53. H+ diffusion (y001825)
   H+ [cytoplasm] -> H+ [endoplasmic reticulum]
   Note: Modeling reaction required for intercellular transport, gene unknown

54. H+ diffusion (reversible) (y001825_REV)
   H+ [endoplasmic reticulum] -> H+ [cytoplasm]
   Note: Modeling reaction required for intercellular transport, gene unknown

55. H+ diffusion (y001826)
   H+ [cytoplasm] -> H+ [Golgi]
   Note: Modeling reaction required for intercellular transport, gene unknown

56. H+ diffusion (reversible) (y001826_REV)
   H+ [Golgi] -> H+ [cytoplasm]
   Note: Modeling reaction required for intercellular transport, gene unknown

57. H+ diffusion (y001827)
   H+ [cytoplasm] -> H+ [lipid particle]
   Note: Modeling reaction required for intercellular transport, gene unknown

58. H+ diffusion (reversible) (y001827_REV)
   H+ [lipid particle] -> H+ [cytoplasm]
   Note: Modeling reaction required for intercellular transport, gene unknown

59. H+ diffusion (y001829)
   H+ [cytoplasm] -> H+ [nucleus]
   Note: Modeling reaction required for intercellular transport, gene unknown

60. H+ diffusion (reversible) (y001829_REV)
   H+ [nucleus] -> H+ [cytoplasm]
   Note: Modeling reaction required for intercellular transport, gene unknown

61. H+ diffusion (y001830)
   H+ [cytoplasm] -> H+ [peroxisome]
   Note: Modeling reaction required for intercellular transport, gene unknown

62. H+ diffusion (reversible) (y001830_REV)
   H+ [peroxisome] -> H+ [cytoplasm]
   Note: Modeling reaction required for intercellular transport, gene unknown

63. H+ diffusion (y001831)
   H+ [cytoplasm] -> H+ [vacuole]
   Note: Modeling reaction required for intercellular transport, gene unknown

64. H+ diffusion (reversible) (y001831_REV)
   H+ [vacuole] -> H+ [cytoplasm]
   Note: Modeling reaction required for intercellular transport, gene unknown

65. hydrogen peroxide transport (y001839)
   hydrogen peroxide [cytoplasm] -> hydrogen peroxide [nucleus]
   Note: Modeling reaction required for intercellular transport, gene unknown

66. hydrogen peroxide transport (reversible) (y001839_REV)
   hydrogen peroxide [nucleus] -> hydrogen peroxide [cytoplasm]
   Note: Modeling reaction required for intercellular transport, gene unknown

67. inosine transport (y001848)
   inosine [extracellular] -> inosine [cytoplasm]
   Note: Modeling reaction required for intercellular transport, gene unknown

68. L-alanine transport (y001874)
   L-alanine [mitochondrion] -> L-alanine [cytoplasm]
   Note: Modeling reaction required for intercellular transport, gene unknown

69. L-alanine transport (reversible) (y001183_REV_EXP_1)
   1.92832 prot_Q6CF79 [cytoplasm] + H+ [cytoplasm] + L-alanine [cytoplasm] -> H+ [extracellular] + L-alanine [extracellular]
   Genes: YALI0B09537g
   Evidence: PMID 7495881, 9489675
   Note: Reaction included due to orthology and bidirectional BLAST with S. cerevisiae gene, added by getModelFromHomology

70. L-alanine transport (y001183_EXP_1)
   1.92832 prot_Q6CF79 [cytoplasm] + H+ [extracellular] + L-alanine [extracellular] -> H+ [cytoplasm] + L-alanine [cytoplasm]
   Genes: YALI0B09537g
   Evidence: PMID 7495881, 9489675
   Note: Reaction included due to orthology and bidirectional BLAST with S. cerevisiae gene, added by getModelFromHomology

71. L-alanine transport (reversible) (y001183_REV_EXP_10)
   7.76264 prot_Q6C122 [cytoplasm] + H+ [cytoplasm] + L-alanine [cytoplasm] -> H+ [extracellular] + L-alanine [extracellular]
   Genes: YALI0F19866g
   Evidence: PMID 7495881, 9489675
   Note: Reaction included due to orthology and bidirectional BLAST with S. cerevisiae gene, added by getModelFromHomology

72. L-alanine transport (y001183_EXP_10)
   7.76264 prot_Q6C122 [cytoplasm] + H+ [extracellular] + L-alanine [extracellular] -> H+ [cytoplasm] + L-alanine [cytoplasm]
   Genes: YALI0F19866g
   Evidence: PMID 7495881, 9489675
   Note: Reaction included due to orthology and bidirectional BLAST with S. cerevisiae gene, added by getModelFromHomology

73. L-alanine transport (reversible) (y001183_REV_EXP_2)
   0.654312 prot_Q6CED5 [cytoplasm] + H+ [cytoplasm] + L-alanine [cytoplasm] -> H+ [extracellular] + L-alanine [extracellular]
   Genes: YALI0B16522g
   Evidence: PMID 7495881, 9489675
   Note: Reaction included due to orthology and bidirectional BLAST with S. cerevisiae gene, added by getModelFromHomology

74. L-alanine transport (y001183_EXP_2)
   0.654312 prot_Q6CED5 [cytoplasm] + H+ [extracellular] + L-alanine [extracellular] -> H+ [cytoplasm] + L-alanine [cytoplasm]
   Genes: YALI0B16522g
   Evidence: PMID 7495881, 9489675
   Note: Reaction included due to orthology and bidirectional BLAST with S. cerevisiae gene, added by getModelFromHomology

75. L-alanine transport (reversible) (y001183_REV_EXP_3)
   4.37907 prot_Q6CE13 [cytoplasm] + H+ [cytoplasm] + L-alanine [cytoplasm] -> H+ [extracellular] + L-alanine [extracellular]
   Genes: YALI0B19492g
   Evidence: PMID 7495881, 9489675
   Note: Reaction included due to orthology and bidirectional BLAST with S. cerevisiae gene, added by getModelFromHomology

76. L-alanine transport (y001183_EXP_3)
   4.37907 prot_Q6CE13 [cytoplasm] + H+ [extracellular] + L-alanine [extracellular] -> H+ [cytoplasm] + L-alanine [cytoplasm]
   Genes: YALI0B19492g
   Evidence: PMID 7495881, 9489675
   Note: Reaction included due to orthology and bidirectional BLAST with S. cerevisiae gene, added by getModelFromHomology

77. L-alanine transport (reversible) (y001183_REV_EXP_4)
   12.2702 prot_Q6CE01 [cytoplasm] + H+ [cytoplasm] + L-alanine [cytoplasm] -> H+ [extracellular] + L-alanine [extracellular]
   Genes: YALI0B19800g
   Evidence: PMID 7495881, 9489675
   Note: Reaction included due to orthology and bidirectional BLAST with S. cerevisiae gene, added by getModelFromHomology

78. L-alanine transport (y001183_EXP_4)
   12.2702 prot_Q6CE01 [cytoplasm] + H+ [extracellular] + L-alanine [extracellular] -> H+ [cytoplasm] + L-alanine [cytoplasm]
   Genes: YALI0B19800g
   Evidence: PMID 7495881, 9489675
   Note: Reaction included due to orthology and bidirectional BLAST with S. cerevisiae gene, added by getModelFromHomology

79. L-alanine transport (reversible) (y001183_REV_EXP_5)
   1.79601 prot_Q6CDH6 [cytoplasm] + H+ [cytoplasm] + L-alanine [cytoplasm] -> H+ [extracellular] + L-alanine [extracellular]
   Genes: YALI0C00451g
   Evidence: PMID 7495881, 9489675
   Note: Reaction included due to orthology and bidirectional BLAST with S. cerevisiae gene, added by getModelFromHomology

80. L-alanine transport (y001183_EXP_5)
   1.79601 prot_Q6CDH6 [cytoplasm] + H+ [extracellular] + L-alanine [extracellular] -> H+ [cytoplasm] + L-alanine [cytoplasm]
   Genes: YALI0C00451g
   Evidence: PMID 7495881, 9489675
   Note: Reaction included due to orthology and bidirectional BLAST with S. cerevisiae gene, added by getModelFromHomology

81. L-alanine transport (reversible) (y001183_REV_EXP_6)
   2.15021 prot_Q6CCF3 [cytoplasm] + H+ [cytoplasm] + L-alanine [cytoplasm] -> H+ [extracellular] + L-alanine [extracellular]
   Genes: YALI0C09889g
   Evidence: PMID 7495881, 9489675
   Note: Reaction included due to orthology and bidirectional BLAST with S. cerevisiae gene, added by getModelFromHomology

82. L-alanine transport (y001183_EXP_6)
   2.15021 prot_Q6CCF3 [cytoplasm] + H+ [extracellular] + L-alanine [extracellular] -> H+ [cytoplasm] + L-alanine [cytoplasm]
   Genes: YALI0C09889g
   Evidence: PMID 7495881, 9489675
   Note: Reaction included due to orthology and bidirectional BLAST with S. cerevisiae gene, added by getModelFromHomology

83. L-alanine transport (reversible) (y001183_REV_EXP_7)
   0.456174 prot_Q6CBM6 [cytoplasm] + H+ [cytoplasm] + L-alanine [cytoplasm] -> H+ [extracellular] + L-alanine [extracellular]
   Genes: YALI0C17237g
   Evidence: PMID 7495881, 9489675
   Note: Reaction included due to orthology and bidirectional BLAST with S. cerevisiae gene, added by getModelFromHomology

84. L-alanine transport (y001183_EXP_7)
   0.456174 prot_Q6CBM6 [cytoplasm] + H+ [extracellular] + L-alanine [extracellular] -> H+ [cytoplasm] + L-alanine [cytoplasm]
   Genes: YALI0C17237g
   Evidence: PMID 7495881, 9489675
   Note: Reaction included due to orthology and bidirectional BLAST with S. cerevisiae gene, added by getModelFromHomology

85. L-alanine transport (reversible) (y001183_REV_EXP_8)
   0.612606 prot_Q6C902 [cytoplasm] + H+ [cytoplasm] + L-alanine [cytoplasm] -> H+ [extracellular] + L-alanine [extracellular]
   Genes: YALI0D15422g
   Evidence: PMID 7495881, 9489675
   Note: Reaction included due to orthology and bidirectional BLAST with S. cerevisiae gene, added by getModelFromHomology

86. L-alanine transport (y001183_EXP_8)
   0.612606 prot_Q6C902 [cytoplasm] + H+ [extracellular] + L-alanine [extracellular] -> H+ [cytoplasm] + L-alanine [cytoplasm]
   Genes: YALI0D15422g
   Evidence: PMID 7495881, 9489675
   Note: Reaction included due to orthology and bidirectional BLAST with S. cerevisiae gene, added by getModelFromHomology

87. L-alanine transport (reversible) (y001183_REV_EXP_9)
   0.65394 prot_Q6C6E2 [cytoplasm] + H+ [cytoplasm] + L-alanine [cytoplasm] -> H+ [extracellular] + L-alanine [extracellular]
   Genes: YALI0E10219g
   Evidence: PMID 7495881, 9489675
   Note: Reaction included due to orthology and bidirectional BLAST with S. cerevisiae gene, added by getModelFromHomology

88. L-alanine transport (y001183_EXP_9)
   0.65394 prot_Q6C6E2 [cytoplasm] + H+ [extracellular] + L-alanine [extracellular] -> H+ [cytoplasm] + L-alanine [cytoplasm]
   Genes: YALI0E10219g
   Evidence: PMID 7495881, 9489675
   Note: Reaction included due to orthology and bidirectional BLAST with S. cerevisiae gene, added by getModelFromHomology

89. L-carnitine transport (y001882)
   (R)-carnitine [mitochondrion] -> (R)-carnitine [cytoplasm]
   Note: Modeling reaction required for intercellular transport, gene unknown

90. L-isoleucine transport (y001898)
   L-isoleucine [mitochondrion] -> L-isoleucine [cytoplasm]
   Note: Modeling reaction required for intercellular transport, gene unknown

91. L-isoleucine transport (y001203)
   50.0595 prot_Q6BZX9 [cytoplasm] + H+ [vacuole] + L-isoleucine [cytoplasm] -> H+ [cytoplasm] + L-isoleucine [vacuole]
   Genes: YALI0F30063g
   Evidence: PMID 11274162
   Note: Reaction included due to orthology and bidirectional BLAST with S. cerevisiae gene, added by getModelFromHomology

92. L-isoleucine transport (reversible) (y001205_REV_EXP_1)
   4.97592 prot_Q6CED5 [cytoplasm] + H+ [cytoplasm] + L-isoleucine [cytoplasm] -> H+ [extracellular] + L-isoleucine [extracellular]
   Genes: YALI0B16522g
   Note: Reaction included due to orthology and bidirectional BLAST with S. cerevisiae gene, added by getModelFromHomology

93. L-isoleucine transport (y001205_EXP_1)
   4.97592 prot_Q6CED5 [cytoplasm] + H+ [extracellular] + L-isoleucine [extracellular] -> H+ [cytoplasm] + L-isoleucine [cytoplasm]
   Genes: YALI0B16522g
   Note: Reaction included due to orthology and bidirectional BLAST with S. cerevisiae gene, added by getModelFromHomology

94. L-isoleucine transport (reversible) (y001205_REV_EXP_2)
   44.3007 prot_Q6CE13 [cytoplasm] + H+ [cytoplasm] + L-isoleucine [cytoplasm] -> H+ [extracellular] + L-isoleucine [extracellular]
   Genes: YALI0B19492g
   Note: Reaction included due to orthology and bidirectional BLAST with S. cerevisiae gene, added by getModelFromHomology

95. L-isoleucine transport (y001205_EXP_2)
   44.3007 prot_Q6CE13 [cytoplasm] + H+ [extracellular] + L-isoleucine [extracellular] -> H+ [cytoplasm] + L-isoleucine [cytoplasm]
   Genes: YALI0B19492g
   Note: Reaction included due to orthology and bidirectional BLAST with S. cerevisiae gene, added by getModelFromHomology

96. L-isoleucine transport (reversible) (y001205_REV_EXP_3)
   25.6957 prot_Q6CE01 [cytoplasm] + H+ [cytoplasm] + L-isoleucine [cytoplasm] -> H+ [extracellular] + L-isoleucine [extracellular]
   Genes: YALI0B19800g
   Note: Reaction included due to orthology and bidirectional BLAST with S. cerevisiae gene, added by getModelFromHomology

97. L-isoleucine transport (y001205_EXP_3)
   25.6957 prot_Q6CE01 [cytoplasm] + H+ [extracellular] + L-isoleucine [extracellular] -> H+ [cytoplasm] + L-isoleucine [cytoplasm]
   Genes: YALI0B19800g
   Note: Reaction included due to orthology and bidirectional BLAST with S. cerevisiae gene, added by getModelFromHomology

98. L-isoleucine transport (reversible) (y001205_REV_EXP_4)
   4.44329 prot_Q6CCF3 [cytoplasm] + H+ [cytoplasm] + L-isoleucine [cytoplasm] -> H+ [extracellular] + L-isoleucine [extracellular]
   Genes: YALI0C09889g
   Note: Reaction included due to orthology and bidirectional BLAST with S. cerevisiae gene, added by getModelFromHomology

99. L-isoleucine transport (y001205_EXP_4)
   4.44329 prot_Q6CCF3 [cytoplasm] + H+ [extracellular] + L-isoleucine [extracellular] -> H+ [cytoplasm] + L-isoleucine [cytoplasm]
   Genes: YALI0C09889g
   Note: Reaction included due to orthology and bidirectional BLAST with S. cerevisiae gene, added by getModelFromHomology

100. L-isoleucine transport (reversible) (y001205_REV_EXP_5)
   5.14004 prot_Q6CBM6 [cytoplasm] + H+ [cytoplasm] + L-isoleucine [cytoplasm] -> H+ [extracellular] + L-isoleucine [extracellular]
   Genes: YALI0C17237g
   Note: Reaction included due to orthology and bidirectional BLAST with S. cerevisiae gene, added by getModelFromHomology

101. L-isoleucine transport (y001205_EXP_5)
   5.14004 prot_Q6CBM6 [cytoplasm] + H+ [extracellular] + L-isoleucine [extracellular] -> H+ [cytoplasm] + L-isoleucine [cytoplasm]
   Genes: YALI0C17237g
   Note: Reaction included due to orthology and bidirectional BLAST with S. cerevisiae gene, added by getModelFromHomology

102. L-isoleucine transport (reversible) (y001205_REV_EXP_6)
   3.9344 prot_Q6C6E2 [cytoplasm] + H+ [cytoplasm] + L-isoleucine [cytoplasm] -> H+ [extracellular] + L-isoleucine [extracellular]
   Genes: YALI0E10219g
   Note: Reaction included due to orthology and bidirectional BLAST with S. cerevisiae gene, added by getModelFromHomology

103. L-isoleucine transport (y001205_EXP_6)
   3.9344 prot_Q6C6E2 [cytoplasm] + H+ [extracellular] + L-isoleucine [extracellular] -> H+ [cytoplasm] + L-isoleucine [cytoplasm]
   Genes: YALI0E10219g
   Note: Reaction included due to orthology and bidirectional BLAST with S. cerevisiae gene, added by getModelFromHomology

104. L-isoleucine transport (reversible) (y001205_REV_EXP_7)
   7.49891 prot_Q6C122 [cytoplasm] + H+ [cytoplasm] + L-isoleucine [cytoplasm] -> H+ [extracellular] + L-isoleucine [extracellular]
   Genes: YALI0F19866g
   Note: Reaction included due to orthology and bidirectional BLAST with S. cerevisiae gene, added by getModelFromHomology

105. L-isoleucine transport (y001205_EXP_7)
   7.49891 prot_Q6C122 [cytoplasm] + H+ [extracellular] + L-isoleucine [extracellular] -> H+ [cytoplasm] + L-isoleucine [cytoplasm]
   Genes: YALI0F19866g
   Note: Reaction included due to orthology and bidirectional BLAST with S. cerevisiae gene, added by getModelFromHomology

106. methionine transport (y001935)
   L-methionine [mitochondrion] -> L-methionine [cytoplasm]
   Note: Modeling reaction required for intercellular transport, gene unknown

107. L-methionine transport (reversible) (y001214_REV_EXP_1)
   0.686607 prot_Q6CED5 [cytoplasm] + H+ [cytoplasm] + L-methionine [cytoplasm] -> H+ [extracellular] + L-methionine [extracellular]
   Genes: YALI0B16522g
   Note: Reaction included due to orthology and bidirectional BLAST with S. cerevisiae gene, added by getModelFromHomology

108. L-methionine transport (y001214_EXP_1)
   0.686607 prot_Q6CED5 [cytoplasm] + H+ [extracellular] + L-methionine [extracellular] -> H+ [cytoplasm] + L-methionine [cytoplasm]
   Genes: YALI0B16522g
   Note: Reaction included due to orthology and bidirectional BLAST with S. cerevisiae gene, added by getModelFromHomology

109. L-methionine transport (reversible) (y001214_REV_EXP_2)
   4.24209 prot_Q6CE13 [cytoplasm] + H+ [cytoplasm] + L-methionine [cytoplasm] -> H+ [extracellular] + L-methionine [extracellular]
   Genes: YALI0B19492g
   Note: Reaction included due to orthology and bidirectional BLAST with S. cerevisiae gene, added by getModelFromHomology

110. L-methionine transport (y001214_EXP_2)
   4.24209 prot_Q6CE13 [cytoplasm] + H+ [extracellular] + L-methionine [extracellular] -> H+ [cytoplasm] + L-methionine [cytoplasm]
   Genes: YALI0B19492g
   Note: Reaction included due to orthology and bidirectional BLAST with S. cerevisiae gene, added by getModelFromHomology

111. L-methionine transport (reversible) (y001214_REV_EXP_3)
   11.7052 prot_Q6CE01 [cytoplasm] + H+ [cytoplasm] + L-methionine [cytoplasm] -> H+ [extracellular] + L-methionine [extracellular]
   Genes: YALI0B19800g
   Note: Reaction included due to orthology and bidirectional BLAST with S. cerevisiae gene, added by getModelFromHomology

112. L-methionine transport (y001214_EXP_3)
   11.7052 prot_Q6CE01 [cytoplasm] + H+ [extracellular] + L-methionine [extracellular] -> H+ [cytoplasm] + L-methionine [cytoplasm]
   Genes: YALI0B19800g
   Note: Reaction included due to orthology and bidirectional BLAST with S. cerevisiae gene, added by getModelFromHomology

113. L-methionine transport (reversible) (y001214_REV_EXP_4)
   1.78323 prot_Q6CCF3 [cytoplasm] + H+ [cytoplasm] + L-methionine [cytoplasm] -> H+ [extracellular] + L-methionine [extracellular]
   Genes: YALI0C09889g
   Note: Reaction included due to orthology and bidirectional BLAST with S. cerevisiae gene, added by getModelFromHomology

114. L-methionine transport (y001214_EXP_4)
   1.78323 prot_Q6CCF3 [cytoplasm] + H+ [extracellular] + L-methionine [extracellular] -> H+ [cytoplasm] + L-methionine [cytoplasm]
   Genes: YALI0C09889g
   Note: Reaction included due to orthology and bidirectional BLAST with S. cerevisiae gene, added by getModelFromHomology

115. L-methionine transport (reversible) (y001214_REV_EXP_5)
   0.449316 prot_Q6CBM6 [cytoplasm] + H+ [cytoplasm] + L-methionine [cytoplasm] -> H+ [extracellular] + L-methionine [extracellular]
   Genes: YALI0C17237g
   Note: Reaction included due to orthology and bidirectional BLAST with S. cerevisiae gene, added by getModelFromHomology

116. L-methionine transport (y001214_EXP_5)
   0.449316 prot_Q6CBM6 [cytoplasm] + H+ [extracellular] + L-methionine [extracellular] -> H+ [cytoplasm] + L-methionine [cytoplasm]
   Genes: YALI0C17237g
   Note: Reaction included due to orthology and bidirectional BLAST with S. cerevisiae gene, added by getModelFromHomology

117. L-methionine transport (reversible) (y001214_REV_EXP_6)
   0.674046 prot_Q6C6E2 [cytoplasm] + H+ [cytoplasm] + L-methionine [cytoplasm] -> H+ [extracellular] + L-methionine [extracellular]
   Genes: YALI0E10219g
   Note: Reaction included due to orthology and bidirectional BLAST with S. cerevisiae gene, added by getModelFromHomology

118. L-methionine transport (y001214_EXP_6)
   0.674046 prot_Q6C6E2 [cytoplasm] + H+ [extracellular] + L-methionine [extracellular] -> H+ [cytoplasm] + L-methionine [cytoplasm]
   Genes: YALI0E10219g
   Note: Reaction included due to orthology and bidirectional BLAST with S. cerevisiae gene, added by getModelFromHomology

119. L-methionine transport (reversible) (y001214_REV_EXP_7)
   4.51561 prot_Q6C122 [cytoplasm] + H+ [cytoplasm] + L-methionine [cytoplasm] -> H+ [extracellular] + L-methionine [extracellular]
   Genes: YALI0F19866g
   Note: Reaction included due to orthology and bidirectional BLAST with S. cerevisiae gene, added by getModelFromHomology

120. L-methionine transport (y001214_EXP_7)
   4.51561 prot_Q6C122 [cytoplasm] + H+ [extracellular] + L-methionine [extracellular] -> H+ [cytoplasm] + L-methionine [cytoplasm]
   Genes: YALI0F19866g
   Note: Reaction included due to orthology and bidirectional BLAST with S. cerevisiae gene, added by getModelFromHomology

121. L-methionine transport (reversible) (y001214_REV_EXP_8)
   0.750811 prot_Q6C0C9 [cytoplasm] + H+ [cytoplasm] + L-methionine [cytoplasm] -> H+ [extracellular] + L-methionine [extracellular]
   Genes: YALI0F25795g
   Note: Reaction included due to orthology and bidirectional BLAST with S. cerevisiae gene, added by getModelFromHomology

122. L-methionine transport (y001214_EXP_8)
   0.750811 prot_Q6C0C9 [cytoplasm] + H+ [extracellular] + L-methionine [extracellular] -> H+ [cytoplasm] + L-methionine [cytoplasm]
   Genes: YALI0F25795g
   Note: Reaction included due to orthology and bidirectional BLAST with S. cerevisiae gene, added by getModelFromHomology

123. NADPH transport (y001964)
   NADPH [cytoplasm] -> NADPH [endoplasmic reticulum]
   Note: Modeling reaction required for intercellular transport, gene unknown

124. NADPH transport (reversible) (y001964_REV)
   NADPH [endoplasmic reticulum] -> NADPH [cytoplasm]
   Note: Modeling reaction required for intercellular transport, gene unknown

125. NH3 transport (y001965)
   ammonium [cytoplasm] -> ammonium [mitochondrion]
   Note: Modeling reaction required for intercellular transport, gene unknown

126. NH3 transport (reversible) (y001965_REV)
   ammonium [mitochondrion] -> ammonium [cytoplasm]
   Note: Modeling reaction required for intercellular transport, gene unknown

127. NMN transport (y001972)
   NMN [extracellular] -> NMN [cytoplasm]
   Note: Modeling reaction required for intercellular transport, gene unknown

128. NMN transport (y001970)
   NMN [cytoplasm] -> NMN [nucleus]
   Note: Modeling reaction required for intercellular transport, gene unknown

129. NMN transport (reversible) (y001970_REV)
   NMN [nucleus] -> NMN [cytoplasm]
   Note: Modeling reaction required for intercellular transport, gene unknown

130. NMN transport (y001971)
   NMN [cytoplasm] -> NMN [peroxisome]
   Note: Modeling reaction required for intercellular transport, gene unknown

131. NMN transport (reversible) (y001971_REV)
   NMN [peroxisome] -> NMN [cytoplasm]
   Note: Modeling reaction required for intercellular transport, gene unknown

132. O2 transport (y001977)
   oxygen [cytoplasm] -> oxygen [endoplasmic reticulum]
   Note: Modeling reaction required for intercellular transport, gene unknown

133. O2 transport (reversible) (y001977_REV)
   oxygen [endoplasmic reticulum] -> oxygen [cytoplasm]
   Note: Modeling reaction required for intercellular transport, gene unknown

134. O2 transport (y001978)
   oxygen [cytoplasm] -> oxygen [mitochondrion]
   Note: Modeling reaction required for intercellular transport, gene unknown

135. O2 transport (reversible) (y001978_REV)
   oxygen [mitochondrion] -> oxygen [cytoplasm]
   Note: Modeling reaction required for intercellular transport, gene unknown

136. O2 transport (y001979)
   oxygen [extracellular] -> oxygen [cytoplasm]
   Note: Modeling reaction required for intercellular transport, gene unknown

137. O2 transport (reversible) (y001979_REV)
   oxygen [cytoplasm] -> oxygen [extracellular]
   Note: Modeling reaction required for intercellular transport, gene unknown

138. O2 transport (y001980)
   oxygen [cytoplasm] -> oxygen [peroxisome]
   Note: Modeling reaction required for intercellular transport, gene unknown

139. O2 transport (reversible) (y001980_REV)
   oxygen [peroxisome] -> oxygen [cytoplasm]
   Note: Modeling reaction required for intercellular transport, gene unknown

140. phosphate transport (y002008)
   phosphate [cytoplasm] -> phosphate [vacuole]
   Note: Modeling reaction required for intercellular transport, gene unknown

141. phosphate transport (reversible) (y002008_REV)
   phosphate [vacuole] -> phosphate [cytoplasm]
   Note: Modeling reaction required for intercellular transport, gene unknown

142. pyrophosphate transport (y002032)
   diphosphate [cytoplasm] -> diphosphate [mitochondrion]
   Note: Modeling reaction required for intercellular transport, gene unknown

143. pyrophosphate transport (reversible) (y002032_REV)
   diphosphate [mitochondrion] -> diphosphate [cytoplasm]
   Note: Modeling reaction required for intercellular transport, gene unknown

144. riboflavin transport (y002040)
   riboflavin [extracellular] -> riboflavin [cytoplasm]
   Note: Modeling reaction required for intercellular transport, gene unknown

145. riboflavin transport (y002039)
   riboflavin [cytoplasm] -> riboflavin [mitochondrion]
   Note: Modeling reaction required for intercellular transport, gene unknown

146. ribose transporter (y002041)
   D-ribose [extracellular] -> D-ribose [cytoplasm]
   Note: Modeling reaction required for intercellular transport, gene unknown

147. thymidine transport (y002075)
   thymidine [extracellular] -> thymidine [cytoplasm]
   Note: Modeling reaction required for intercellular transport, gene unknown

148. water diffusion (y002094)
   H2O [cytoplasm] -> H2O [endoplasmic reticulum]
   Note: Modeling reaction required for intercellular transport, gene unknown

149. water diffusion (reversible) (y002094_REV)
   H2O [endoplasmic reticulum] -> H2O [cytoplasm]
   Note: Modeling reaction required for intercellular transport, gene unknown

150. water diffusion (y002095)
   H2O [cytoplasm] -> H2O [Golgi]
   Note: Modeling reaction required for intercellular transport, gene unknown

151. water diffusion (reversible) (y002095_REV)
   H2O [Golgi] -> H2O [cytoplasm]
   Note: Modeling reaction required for intercellular transport, gene unknown

152. water diffusion (y002096)
   H2O [cytoplasm] -> H2O [mitochondrion]
   Note: Modeling reaction required for intercellular transport, gene unknown

153. water diffusion (reversible) (y002096_REV)
   H2O [mitochondrion] -> H2O [cytoplasm]
   Note: Modeling reaction required for intercellular transport, gene unknown

154. water diffusion (y002097)
   H2O [cytoplasm] -> H2O [nucleus]
   Note: Modeling reaction required for intercellular transport, gene unknown

155. water diffusion (reversible) (y002097_REV)
   H2O [nucleus] -> H2O [cytoplasm]
   Note: Modeling reaction required for intercellular transport, gene unknown

156. water diffusion (y002098)
   H2O [cytoplasm] -> H2O [peroxisome]
   Note: Modeling reaction required for intercellular transport, gene unknown

157. water diffusion (reversible) (y002098_REV)
   H2O [peroxisome] -> H2O [cytoplasm]
   Note: Modeling reaction required for intercellular transport, gene unknown

158. water diffusion (y002099)
   H2O [cytoplasm] -> H2O [vacuole]
   Note: Modeling reaction required for intercellular transport, gene unknown

159. water diffusion (reversible) (y002099_REV)
   H2O [vacuole] -> H2O [cytoplasm]
   Note: Modeling reaction required for intercellular transport, gene unknown

160. xanthosine transport (y002103)
   xanthosine [extracellular] -> xanthosine [cytoplasm]
   Note: Modeling reaction required for intercellular transport, gene unknown

161. coenzyme A transport (y002125)
   coenzyme A [cytoplasm] -> coenzyme A [lipid particle]
   Evidence: PMID 22672422
   KEGG R00197
   Note: Modeling reaction required for intercellular transport, gene unknown

162. coenzyme A transport (reversible) (y002125_REV)
   coenzyme A [lipid particle] -> coenzyme A [cytoplasm]
   Evidence: PMID 22672422
   KEGG R00197
   Note: Modeling reaction required for intercellular transport, gene unknown

163. H+ transport, cytoplasm-ER membrane (y003525)
   H+ [cytoplasm] -> H+ [endoplasmic reticulum membrane]
   Note: Modeling reaction required for intercellular transport, gene unknown

164. H+ transport, cytoplasm-ER membrane (reversible) (y003525_REV)
   H+ [endoplasmic reticulum membrane] -> H+ [cytoplasm]
   Note: Modeling reaction required for intercellular transport, gene unknown

165. H2O transport, cytoplasm-ER membrane (y003526)
   H2O [cytoplasm] -> H2O [endoplasmic reticulum membrane]
   Note: Modeling reaction required for intercellular transport, gene unknown